One subsystem of Lactobacillus taiwanensis strain 107q (Tjmoutinho/Lactobacillus), a genome-scale metabolic model of Lactobacillus taiwanensis: 8 reactions and 7 genes.
The model file names no subsystems; reactions are grouped by the subsystem or pathway that their identifiers have in BiGG, VMH, KEGG or MetaCyc, so a group may be only a fragment of its pathway.

reaction | equation | compartment | EC | gene rule | PMID
alpha,alpha-Trehalose:orthophosphate beta-D-glucosyltransferase | Phosphate + TRHL ⇌ D-Glucose + beta-D-Glucose 1-phosphate | cytosol | 2.4.1.64 | 508451_._22_._peg_._1340 | -
Maltose:phosphate 1-beta-D-glucosyltransferase | Phosphate + Maltose ⇌ D-Glucose + beta-D-Glucose 1-phosphate | cytosol | 2.4.1.8 | 508451_._22_._peg_._1340 | -
alpha,alpha-Trehalose-6-phosphate phosphoglucohydrolase | H2O + Trehalose 6-phosphate ⇌ D-Glucose + D-glucose-6-phosphate | cytosol | 3.2.1.122, 3.2.1.93 | 508451_._22_._peg_._732 | -
Maltodextrin glucosidase (maltotriose) | H2O + Amylotriose ⇌ D-Glucose + Maltose | cytosol | 2.4.1.8, 3.2.1.20 | 508451_._22_._peg_._1342 | -
alpha,alpha-Trehalose glucohydrolase | H2O + TRHL ⇌ 2 D-Glucose | cytosol | 3.2.1.28 | 508451_._22_._peg_._777 | -
maltose glucohydrolase | H2O + Maltose → 2 D-Glucose | cytosol | 3.2.1.20 | 508451_._22_._peg_._1342 or 508451_._22_._peg_._1739 | -
beta-D-Glucose 1-phosphate 1,6-phosphomutase | beta-D-Glucose 1-phosphate ⇌ beta-D-Glucose 6-phosphate | cytosol | 5.4.2.6 | 508451_._22_._peg_._1339 or 508451_._22_._peg_._1339 | -
3-phospho-D-glyceroyl-phosphate:alpha-D-glucose-1-phosphate 6-phosphotransferase | H+ + Glucose-1-phosphate + 1,3-Bisphospho-D-glycerate ⇌ 3-Phosphoglycerate + alpha-D-glucose-1,6-biphosphate | cytosol | 2.7.1.106 | 508451_._22_._peg_._224 | -

Genes: 508451_._22_._peg_._1342, 508451_._22_._peg_._1739, 508451_._22_._peg_._1340, 508451_._22_._peg_._224, 508451_._22_._peg_._1339, 508451_._22_._peg_._732, 508451_._22_._peg_._777

Subsystem: Starch and sucrose metabolism